One subsystem of 1496.5985.PATRIC.KEGGprot.bhi (csbl/cdifficile_diet_interactions), a genome-scale metabolic model of an organism or community that the file does not name: 8 reactions and 17 genes.
The model file names no subsystems; reactions are grouped by the subsystem or pathway that their identifiers have in BiGG, VMH, KEGG or MetaCyc, so a group may be only a fragment of its pathway.
Identifiers like pdc:CDIF630_03250 are KEGG genes, often of other species, which seem to stand in for this genome's matching genes.

1. primary_alcohol:NAD+ oxidoreductase, EC 1.1.1.1, 1.1.1.71
   1-Alcohol + NAD ⇌ RCHO + NADH + H+  (cytosol)
   Genes: pdc:CDIF630_03250 or pfu:PF0075 or cdf:CD630_03340 or pdc:CDIF630_03291 or toc:Toce_0214

2. Aldehyde:NAD+ oxidoreductase, EC 1.2.1.3, 1.2.1.5
   H2O + NAD + RCHO ⇌ Fatty acid + NADH + 2 H+  (cytosol)
   Genes: cdf:CD630_22060

3. Acetyl-Coa C-Acyltransferase, Putative / 3-Ketoacyl-Coa Thiolase, Putative, EC 2.3.1.9
   2 Acetyl-CoA ⇌ Acetoacetyl-CoA + CoA  (cytosol)
   Genes: cdf:CD630_10590 or cdc:CD196_2517 or cdf:CD630_29700

4. Butanoyl-CoA:oxygen 2-oxidoreductase, EC 1.3.3.6, 1.3.8.1, 1.3.99.-
   FAD + Butyryl-CoA ⇌ FADH2 + Crotonyl-CoA  (cytosol)
   Genes: ctc:CTC_01387 or fnu:FN1424 or psyt:DSAG12_01122 or acac:EYQ97_00785 or nth:Nther_1881 or cdf:CD630_10540

5. Probable Enoyl-Coa Hydratase/Isomerase, EC 4.2.1.-, 4.2.1.17, 4.2.1.55
   Crotonyl-CoA + H2O ⇌ (S)-3-Hydroxybutyryl-CoA  (cytosol)
   Genes: pdc:CDIF630_00919 or cdc:CD196_0934

6. Lauroyl-CoA:(acceptor) 2,3-oxidoreductase, EC 1.3.3.6, 1.3.99.-, 1.3.99.13
   (2E)-Dodecenoyl-CoA + FADH2 → Lauroyl-CoA + FAD  (cytosol)
   Genes: psyt:DSAG12_01122

7. Octanoyl-CoA:oxygen 2-oxidoreductase, EC 1.3.3.6, 1.3.99.-, 1.3.99.13
   (2E)-Octenoyl-CoA + FADH2 → Octanoyl-CoA + FAD  (cytosol)
   Genes: psyt:DSAG12_01122

8. Decanoyl-CoA:(acceptor) 2,3-oxidoreductase, EC 1.3.3.6, 1.3.99.-, 1.3.99.13
   (2E)-Decenoyl-CoA + FADH2 → Decanoyl-CoA + FAD  (cytosol)
   Genes: psyt:DSAG12_01122

Genes: pdc:CDIF630_03250, pfu:PF0075, cdf:CD630_03340, pdc:CDIF630_03291, toc:Toce_0214, pdc:CDIF630_00919, cdc:CD196_0934, cdf:CD630_10590, cdc:CD196_2517, cdf:CD630_29700, ctc:CTC_01387, fnu:FN1424, psyt:DSAG12_01122, acac:EYQ97_00785, nth:Nther_1881, cdf:CD630_10540, cdf:CD630_22060

Subsystem: Fatty Acid Degradation